# Folate biosynthesis - Curtobacterium sp. 458
KEGG pathway curb00790
Organism: Curtobacterium sp. 458 (Prokaryotes > Bacteria > Actinomycetota > Curtobacterium)
Projected from a reference pathway through KEGG orthologs, so not all of it need apply to this organism.
Only part of this genome's gene assignments is listed here.
Class: Metabolism > Metabolism of cofactors and vitamins

[Reactions]
- 7,8-Dihydroneopterin 3'-triphosphate => 7,8-Dihydroneopterin. 7,8-Dihydroneopterin 3'-triphosphate + 3 H2O <=> 7,8-Dihydroneopterin + 3 Orthophosphate (R04620, EC 3.1.3.1). Catalysed by alkaline phosphatase: phoA (QPJ90_13990).
- 7,8-Dihydroneopterin => 6-(Hydroxymethyl)-7,8-dihydropterin. 7,8-Dihydroneopterin <=> Glycolaldehyde + 6-(Hydroxymethyl)-7,8-dihydropterin (R03504, EC 4.1.2.25). Catalysed by 7,8-dihydroneopterin aldolase/epimerase/oxygenase: folB (QPJ90_04235).
- 6-(Hydroxymethyl)-7,8-dihydropterin => 6-Hydroxymethyl-7,8-dihydropterin diphosphate. ATP + 6-(Hydroxymethyl)-7,8-dihydropterin <=> AMP + 6-Hydroxymethyl-7,8-dihydropterin diphosphate (R03503, EC 2.7.6.3). Catalysed by 2-amino-4-hydroxy-6-hydroxymethyldihydropteridine diphosphokinase: folK (QPJ90_04230).
- 6-(Hydroxymethyl)-7,8-dihydropterin => Dihydropteroate. 6-(Hydroxymethyl)-7,8-dihydropterin + 4-Aminobenzoate <=> Dihydropteroate + H2O (R03066, EC 2.5.1.15). Catalysed by dihydropteroate synthase: folP (QPJ90_04240).
- 6-Hydroxymethyl-7,8-dihydropterin diphosphate => Dihydropteroate. 6-Hydroxymethyl-7,8-dihydropterin diphosphate + 4-Aminobenzoate <=> Diphosphate + Dihydropteroate (R03067, EC 2.5.1.15). Catalysed by dihydropteroate synthase: folP.
- GTP => (8S)-3',8-Cyclo-7,8-dihydroguanosine 5'-triphosphate. GTP + S-Adenosyl-L-methionine + Reduced acceptor <=> (8S)-3',8-Cyclo-7,8-dihydroguanosine 5'-triphosphate + 5'-Deoxyadenosine + L-Methionine + Acceptor (R09394, EC 4.1.99.22). Catalysed by GTP 3',8-cyclase: moaA (QPJ90_08885).
- (8S)-3',8-Cyclo-7,8-dihydroguanosine 5'-triphosphate => Precursor Z. (8S)-3',8-Cyclo-7,8-dihydroguanosine 5'-triphosphate + H2O <=> Precursor Z + Diphosphate (R11372, EC 4.6.1.17). Catalysed by cyclic pyranopterin monophosphate synthase: moaC (QPJ90_01690).
- 7,8-Dihydroneopterin => 7,8-Dihydroxanthopterin. 7,8-Dihydroneopterin + Oxygen <=> 7,8-Dihydroxanthopterin + Formate + Glycolaldehyde (R11037, EC 1.13.11.81). Catalysed by 7,8-dihydroneopterin aldolase/epimerase/oxygenase: folB.
- 7,8-Dihydroneopterin <=> 7,8-Dihydromonapterin (R11073, EC 5.1.99.8). Catalysed by 7,8-dihydroneopterin aldolase/epimerase/oxygenase: folB.
